Cardiolipin Biosynthesis CL(i-15:0/21:0/24:0/a-25:0) (SMP0253198)

Organism: Homo sapiens
Category: Metabolite Pathway / Metabolic

Summary
Cardiolipin (CL) is an important component of the inner mitochondrial membrane where it constitutes about 20% of the total lipid composition. It is essential for the optimal function of numerous enzymes that are involved in mitochondrial energy metabolism (Wikipedia). Cardiolipin biosynthesis occurs mainly in the mitochondria, but there also exists an alternative synthesis route for CDP-diacylglycerol that takes place in the endoplasmic reticulum. This second route may supplement this pathway. All membrane-localized enzymes are coloured dark green in the image. First, dihydroxyacetone phosphate (or glycerone phosphate) from glycolysis is used by the cytosolic enzyme glycerol-3-phosphate dehydrogenase [NAD(+)] to synthesize sn-glycerol 3-phosphate. Second, the mitochondrial outer membrane enzyme glycerol-3-phosphate acyltransferase esterifies an acyl-group to the sn-1 position of sn-glycerol 3-phosphate to form 1-acyl-sn-glycerol 3-phosphate (lysophosphatidic acid or LPA). Third, the enzyme 1-acyl-sn-glycerol-3-phosphate acyltransferase converts LPA into phosphatidic acid (PA or 1,2-diacyl-sn-glycerol 3-phosphate) by esterifying an acyl-group to the sn-2 position of the glycerol backbone. PA is then transferred to the inner mitochondrial membrane to continue cardiolipin synthesis. Fourth, magnesium-dependent phosphatidate cytidylyltransferase catalyzes the conversion of PA into CDP-diacylglycerol. Fifth, CDP-diacylglycerol--glycerol-3-phosphate 3-phosphatidyltransferase synthesizes phosphatidylglycerophosphate (PGP). Sixth, phosphatidylglycerophosphatase and protein-tyrosine phosphatase dephosphorylates PGP to form phosphatidylglycerol (PG). Last, cardiolipin synthase catalyzes the synthesis of cardiolipin by transferring a phosphatidyl group from a second CDP-diacylglycerol to PG. It requires a divalent metal cation cofactor.

References
PMID 16678169, PMID 21173190, PMID 22409430, PMID 18238778, PMID 24549054, PMID 7772607, PMID 14702039, PMID 17974005